One subsystem of KBase model GCF_000193395.1, a genome-scale metabolic model of Prevotella denticola F0289: 3 reactions.
The model file names no subsystems; reactions are grouped by the subsystem or pathway that their identifiers have in BiGG, VMH, KEGG or MetaCyc, so a group may be only a fragment of its pathway.

1. stearoyl-CoA desaturase (n-C18:0CoA -> n-C18:1CoA)
   2 H2O + NADP + Octadecenoyl-CoA => NADPH + O2 + 2 H+ + strcoa  (cytosol)

2. Fatty acid oxidation (n-C16:1)
   7 NADH + PPi + AMP + 8 Acetyl-CoA + 2 H+ + 6 FADH2 => 7 H2O + ATP + 7 NAD + 8 CoA + 6 FAD + hexadecenoate  (cytosol)

3. fatty acid synthase (n-C16:1)
   3 H2O + 3 NADP + CoA + CO2 + hexadecenoate => 3 NADPH + O2 + 4 H+ + Malonyl-CoA + Myristic acid  (cytosol)

Subsystem: Fatty Acid Metabolism